160.25 (emmamglass/PATHGENN): Pentose phosphate pathway
Organism: Treponema pallidum
12 reactions and 11 genes.
The model file names no subsystems; reactions are grouped by the subsystem or pathway that their identifiers have in BiGG, VMH, KEGG or MetaCyc, so a group may be only a fragment of its pathway.
Identifiers like tphg:FUT81_01730 are KEGG genes, often of other species, which seem to stand in for this genome's matching genes.

1. Phosphoglucomutase (rxn34262_c), EC 5.4.2.2, 5.4.2.7
   Ribose 1-phosphate <-> alpha-D-Ribose 5-phosphate  (cytosol)
   Genes: tphg:FUT81_01730 or tpa:TP_0642

2. Transketolase (rxn34273_c), EC 2.2.1.1
   D-Xylulose5-phosphate + alpha-D-Ribose 5-phosphate <-> Sedoheptulose7-phosphate + Glyceraldehyde3-phosphate  (cytosol)
   Genes: tpo:TPAMA_0560

3. 2-Deoxy-D-Ribose-5-Phosphate Acetaldehyde-Lyase (D-Glyceraldehyde-3-Phosphate-Forming) (rxn00784_c), EC 4.1.2.4
   deoxyribose-5-phosphate <-> Acetaldehyde + Glyceraldehyde3-phosphate  (cytosol)
   Genes: tpa:TP_0264

4. D-Fructose 6-phosphate:D-glyceraldehyde-3-phosphate glycolaldehyde transferase (rxn27536_c), EC 2.2.1.1
   D-Xylulose5-phosphate + D-Erythrose4-phosphate <-> Glyceraldehyde3-phosphate + 6-O-phosphonato-beta-D-fructofuranose  (cytosol)
   Genes: tpo:TPAMA_0560

5. 2-Dehydro-3-Deoxy-D-Gluconate-6-Phosphate D-Glyceraldehyde-3-Phosphate-Lyase (rxn03884_c), EC 4.1.2.-, 4.1.2.14
   2-Keto-3-deoxy-6-phosphogluconate <-> Pyruvate + Glyceraldehyde3-phosphate  (cytosol)
   Genes: tpa:TP_0568

6. 5-phosphoribose isomerase (rxn38284_c), EC 5.3.1.6
   ribose-5-phosphate <-> D-Ribulose5-phosphate  (cytosol)
   Genes: tpu:TPADAL_0616

7. Phosphogluconate Dehydrogenase (Decarboxylating) (rxn38009_c), EC 1.1.1.351, 1.1.1.44
   NADP + 6-Phospho-D-gluconate <-> NADPH + CO2 + D-Ribulose5-phosphate  (cytosol)
   Genes: tpa:TP_0331

8. Erythrose-4-Phosphate Epimerase (rxn28146_c), EC 5.1.3.1
   D-Ribulose5-phosphate <-> D-Xylulose5-phosphate  (cytosol)
   Genes: tpa:TP_0945

9. 5-phosphoribose pyrophosphorylase (rxn38273_c), EC 2.7.6.1
   ATP + ribose-5-phosphate <-> AMP + H+ + PRPP  (cytosol)
   Genes: tpa:TP_0294

10. 6-phosphoglucose dehydrogenase (rxn38115_c), EC 1.1.1.49
   NADP + beta-D-Glucose 6-phosphate <-> NADPH + H+ + 6-phospho-D-glucono-1-5-lactone  (cytosol)
   Genes: tpa:TP_0478

11. 6-Phosphogluconolactonase (rxn19018_c), EC 3.1.1.31
   6-phospho-D-glucono-1-5-lactone + H2O <-> 6-Phospho-D-gluconate + H+  (cytosol)
   Genes: tpw:TPANIC_0477

12. 2-Deoxy-D-ribose 1-phosphate 1,5-phosphomutase (rxn01986_c), EC 5.4.2.7
   deoxyribose-1-phosphate <-> deoxyribose-5-phosphate  (cytosol)